Fatty acid biosynthesis in Synechococcus sp. KORDI-100
Subsystem of KBase model GCF_000737535.1, a genome-scale metabolic model of Synechococcus sp. KORDI-100. It holds 30 reactions and 11 genes.
The model file names no subsystems; reactions are grouped by the subsystem or pathway that their identifiers have in BiGG, VMH, KEGG or MetaCyc, so a group may be only a fragment of its pathway.

1. biotin-carboxyl-carrier-protein:carbon-dioxide ligase (ADP-forming), EC 6.3.4.14
   ATP + H2CO3 + Holo-[carboxylase] <-> ADP + Phosphate + H+ + Carboxybiotin-carboxyl-carrier protein  (cytosol)
   Genes: KR100_RS12760 and KR100_RS00960
   KEGG R04385

2. Dodecanoyl-[acyl-carrier protein]:malonyl-CoA C-acyltransferase(decarboxylating, oxoacyl- and enoyl-reducing), EC 1.3.1.9, 2.3.1.86
   NADH + 2 H+ + (2E)-Dodecenoyl-[acp] -> NAD + Dodecanoyl-ACP  (cytosol)
   Genes: KR100_RS02300
   KEGG R04724

3. dodecanoyl-[acyl-carrier-protein]:malonyl-[acyl-carrier-protein] C-acyltransferase (decarboxylating), EC 2.3.1.179, 2.3.1.180, 2.3.1.41
   Dodecanoyl-ACP + Malonyl-acyl-carrierprotein- -> CO2 + 3-oxotetradecanoyl-acp + ACP  (cytosol)
   Genes: KR100_RS01750 and KR100_RS12465 and KR100_RS13490
   KEGG R04726

4. (3R)-3-Hydroxytetradecanoyl-[acyl-carrier-protein]:NADP+ oxidoreductase, EC 1.1.1.100, 2.3.1.85, 2.3.1.86
   NADP + HMA <-> NADPH + 3-oxotetradecanoyl-acp  (cytosol)
   Genes: KR100_RS04390 and KR100_RS08595
   KEGG R04566

5. [Acyl-carrier-protein] acetyltransferase
   CoA + H+ + hexadecanoyl-acp <-> Palmitoyl-CoA + ACP  (cytosol)
   Genes: KR100_RS13495

6. Malonyl-CoA:[acyl-carrier-protein] S-malonyltransferase, EC 2.3.1.39, 2.3.1.85, 2.3.1.86
   H+ + Malonyl-CoA + ACP <-> CoA + Malonyl-acyl-carrierprotein-  (cytosol)
   Genes: KR100_RS13495
   KEGG R01626

7. butyryl-[acyl-carrier protein]:malonyl-[acyl-carrier-protein] C-acyltransferase (decarboxylating), EC 2.3.1.179, 2.3.1.180, 2.3.1.41
   Butyryl-ACP + Malonyl-acyl-carrierprotein- -> CO2 + 3-Oxohexanoyl-[acp] + ACP  (cytosol)
   Genes: KR100_RS01750 and KR100_RS12465 and KR100_RS13490
   KEGG R04952

8. (3R)-3-Hydroxyhexanoyl-[acyl-carrier-protein]:NADP+ oxidoreductase, EC 1.1.1.100, 2.3.1.85, 2.3.1.86
   NADP + D-3-Hydroxyhexanoyl-[acp] <-> NADPH + 3-Oxohexanoyl-[acp]  (cytosol)
   Genes: KR100_RS04390 and KR100_RS08595
   KEGG R04953

9. acetyl-CoA:[acyl-carrier-protein] S-acetyltransferase, EC 2.3.1.179, 2.3.1.180, 2.3.1.38
   Acetyl-CoA + ACP <-> CoA + Acetyl-ACP  (cytosol)
   Genes: KR100_RS01750 and KR100_RS12465 and KR100_RS13490
   KEGG R01624

10. Acyl-[acyl-carrier-protein]:malonyl-[acyl-carrier-protein] C-acyltransferase (decarboxylating), EC 2.3.1.179, 2.3.1.180, 2.3.1.41
   Malonyl-acyl-carrierprotein- + Acetyl-ACP -> CO2 + Acetoacetyl-ACP + ACP  (cytosol)
   Genes: KR100_RS01750 and KR100_RS12465 and KR100_RS13490
   KEGG R04355

11. (3R)-3-Hydroxybutanoyl-[acyl-carrier protein]:NADP+ oxidoreductase, EC 1.1.1.100, 2.3.1.85, 2.3.1.86
   NADP + (R)-3-Hydroxybutanoyl-[acyl-carrier protein] <-> NADPH + Acetoacetyl-ACP  (cytosol)
   Genes: KR100_RS04390 and KR100_RS08595
   KEGG R04533

12. fatty-acyl-ACP synthase (n-C14:0ACP), mitochondrial
   H2O + 2 NADP + CO2 + Myristoyl-ACP + ACP -> 2 NADPH + 2 H+ + Dodecanoyl-ACP + Malonyl-acyl-carrierprotein-  (cytosol)

13. hexanoyl-[acyl-carrier protein]:malonyl-[acyl-carrier-protein] C-acyltransferase (decarboxylating), EC 2.3.1.179, 2.3.1.180, 2.3.1.41
   H+ + Hexanoyl-ACP + Malonyl-acyl-carrierprotein- -> CO2 + 3-oxooctanoyl-acp + ACP  (cytosol)
   Genes: KR100_RS01750 and KR100_RS12465 and KR100_RS13490
   KEGG R04957

14. (3R)-3-Hydroxyoctanoyl-[acyl-carrier-protein]:NADP+ oxidoreductase, EC 1.1.1.100, 2.3.1.85, 2.3.1.86
   NADP + (R)-3-Hydroxyoctanoyl-[acyl-carrier protein] <-> NADPH + H+ + 3-oxooctanoyl-acp  (cytosol)
   Genes: KR100_RS04390 and KR100_RS08595
   KEGG R04536

15. Decanoyl-[acyl-carrier protein]:malonyl-[acyl-carrier-protein] C-acyltransferase (decarboxylating), EC 2.3.1.179, 2.3.1.180, 2.3.1.41
   Decanoyl-ACP + Malonyl-acyl-carrierprotein- -> CO2 + 3-oxododecanoyl-acp + ACP  (cytosol)
   Genes: KR100_RS01750 and KR100_RS12465 and KR100_RS13490
   KEGG R04963

16. (3R)-3-Hydroxydodecanoyl-[acyl-carrier-protein]:NADP+ oxidoreductase, EC 1.1.1.100, 2.3.1.85, 2.3.1.86
   NADP + D-3-Hydroxydodecanoyl-[acp] <-> NADPH + 3-oxododecanoyl-acp  (cytosol)
   Genes: KR100_RS04390 and KR100_RS08595
   KEGG R04964

17. Tetradecanoyl-[acyl-carrier protein]:malonyl-[acyl-carrier-protein] C-acyltransferase (decarboxylating), EC 2.3.1.179, 2.3.1.180, 2.3.1.41
   Myristoyl-ACP + Malonyl-acyl-carrierprotein- -> CO2 + 3-oxohexadecanoyl-acp + ACP  (cytosol)
   Genes: KR100_RS01750 and KR100_RS12465 and KR100_RS13490
   KEGG R04968

18. (3R)-3-Hydroxypalmitoyl-[acyl-carrier-protein]:NADP+ oxidoreductase, EC 1.1.1.100, 2.3.1.85, 2.3.1.86
   NADP + R-3-hydroxypalmitoyl-acyl-carrierprotein- <-> NADPH + 3-oxohexadecanoyl-acp  (cytosol)
   Genes: KR100_RS04390 and KR100_RS08595
   KEGG R04543

19. Octanoyl-[acyl-carrier protein]:malonyl-[acyl-carrier-protein] C-acyltransferase (decarboxylating), EC 2.3.1.179, 2.3.1.180, 2.3.1.41
   Octanoyl-ACP + Malonyl-acyl-carrierprotein- -> CO2 + 3-oxodecanoyl-acp + ACP  (cytosol)
   Genes: KR100_RS01750 and KR100_RS12465 and KR100_RS13490
   KEGG R04960

20. (3R)-3-Hydroxydecanoyl-[acyl-carrier-protein]:NADP+ oxidoreductase, EC 1.1.1.100, 2.3.1.85, 2.3.1.86
   NADP + (R)-3-Hydroxydecanoyl-[acyl-carrier protein] <-> NADPH + H+ + 3-oxodecanoyl-acp  (cytosol)
   Genes: KR100_RS04390 and KR100_RS08595
   KEGG R04534

21. Decanoyl-[acyl-carrier protein]:malonyl-CoA C-acyltransferase(decarboxylating, oxoacyl- and enoyl-reducing), EC 1.3.1.9, 2.3.1.86
   NADH + 2 H+ + (2E)-Decenoyl-[acp] -> NAD + Decanoyl-ACP  (cytosol)
   Genes: KR100_RS02300
   KEGG R04961

22. Butyryl-[acyl-carrier protein]:malonyl-CoA C-acyltransferase(decarboxylating, oxoacyl- and enoyl-reducing), EC 1.3.1.9, 2.3.1.86
   NADH + 2 H+ + But-2-enoyl-[acyl-carrier protein] -> NAD + Butyryl-ACP  (cytosol)
   Genes: KR100_RS02300
   KEGG R04429

23. rxn07579, EC 1.3.1.-, 1.3.1.9
   NADH + H+ + (2E)-Octadecenoyl-[acp] <-> NAD + Stearoyl-[acyl-carrier protein]  (cytosol)
   Genes: KR100_RS02300
   KEGG R07765

24. fatty-acid--CoA ligase (hexadecenoate), peroxisomal
   ATP + CoA + hexadecenoate -> PPi + AMP + Hexadecenoyl-CoA  (cytosol)
   Genes: KR100_RS11405

25. Octanoyl-[acyl-carrier protein]:malonyl-CoA C-acyltransferase(decarboxylating, oxoacyl- and enoyl-reducing), EC 1.3.1.9, 2.3.1.86
   NADH + H+ + (2E)-Octenoyl-[acp] -> NAD + Octanoyl-ACP  (cytosol)
   Genes: KR100_RS02300
   KEGG R04958

26. Palmitate:CoA ligase (AMP-forming), EC 6.2.1.3
   ATP + CoA + Palmitate -> PPi + AMP + H+ + Palmitoyl-CoA  (cytosol)
   Genes: KR100_RS11405
   KEGG R01280

27. Acetyl-CoA:carbon-dioxide ligase (ADP-forming), EC 6.4.1.2
   ATP + Acetyl-CoA + H2CO3 <-> ADP + Phosphate + H+ + Malonyl-CoA  (cytosol)
   Genes: KR100_RS08410
   KEGG R00742

28. Hexadecanoyl-[acyl-carrier protein]:malonyl-CoA C-acyltransferase(decarboxylating, oxoacyl- and enoyl-reducing), EC 1.3.1.9, 2.3.1.86
   NADH + H+ + (2E)-Hexadecenoyl-[acp] -> NAD + hexadecanoyl-acp  (cytosol)
   Genes: KR100_RS02300
   KEGG R04969

29. Tetradecanoyl-[acyl-carrier protein]:malonyl-CoA C-acyltransferase(decarboxylating, oxoacyl- and enoyl-reducing), EC 1.3.1.9, 2.3.1.86
   NADH + 2 H+ + (2E)-Tetradecenoyl-[acp] -> NAD + Myristoyl-ACP  (cytosol)
   Genes: KR100_RS02300
   KEGG R04966

30. Hexanoyl-[acyl-carrier protein]:malonyl-CoA C-acyltransferase(decarboxylating, oxoacyl- and enoyl-reducing), EC 1.3.1.9, 2.3.1.86
   NADH + H+ + (2E)-Hexenoyl-[acp] -> NAD + Hexanoyl-ACP  (cytosol)
   Genes: KR100_RS02300
   KEGG R04955

Genes: KR100_RS01750, KR100_RS12465, KR100_RS13490, KR100_RS12760, KR100_RS00960, KR100_RS02300, KR100_RS13495, KR100_RS04390, KR100_RS08595, KR100_RS11405, KR100_RS08410